Lysine biosynthesis in an organism or community that the file does not name
Subsystem of 2014_09_17_deadends (marichards/methanococcus), a genome-scale metabolic model of an organism or community that the file does not name. It holds 8 reactions and 5 genes.
The model file names no subsystems; reactions are grouped by the subsystem or pathway that their identifiers have in BiGG, VMH, KEGG or MetaCyc, so a group may be only a fragment of its pathway.

- H + NADPH + Dihydrodipicolinate => NADP + tetrahydrodipicolinate in the cytosol. 2,3,4,5-Tetrahydrodipicolinate:NADP+ oxidoreductase (EC 1.3.1.26), encoded by mmp0923.
- Acetyl-CoA + H2O + tetrahydrodipicolinate => CoA + L-2-Acetamido-6-oxopimelate in the cytosol. Acetyl-CoA:L-2,3,4,5-tetrahydrodipicolinate N2-acetyltransferase (EC 2.3.1.89), encoded by mmp0350.
- L-Glutamate + L-2-Acetamido-6-oxopimelate => 2-Oxoglutarate + N-acetyl-LL-2_6-diaminopimelate in the cytosol. Acetyl-L,L-diaminopimelate aminotransferase (EC 2.6.1.-), encoded by mmp1072.
- H2O + N-acetyl-LL-2_6-diaminopimelate => Acetate + LL-2_6-Diaminopimelate in the cytosol. N6-Acetyl-LL-2,6-diaminoheptanedioate amidohydrolase (EC 3.5.1.47), encoded by unknown gene.
- LL-2_6-Diaminopimelate <=> meso-2_6-Diaminopimelate in the cytosol. LL-2,6-Diaminoheptanedioate 2-epimerase (EC 5.1.1.7), encoded by mmp0917.
- H + meso-2_6-Diaminopimelate => CO2 + L-Lysine in the cytosol. meso-2,6-Diaminoheptanedioate carboxy-lyase (EC 4.1.1.20), encoded by mmp1200.
- ATP + meso-2_6-Diaminopimelate + UDP-N-acetylmuramoyl-L-alanyl-D-glutamate => H + Phosphate + ADP + UDP-N-acetylmuramoyl-L-alanyl-D-gamma-glutamyl-meso-2-6-diaminopimelate in the cytosol. UDP-N-acetylmuramoyl-L-alanyl-D-glutamate:meso-2,6- (EC 6.3.2.13), encoded by unknown gene.
- ATP + UDP-N-acetylmuramoyl-L-alanyl-D-gamma-glutamyl-meso-2-6-diaminopimelate + Ala-Ala => H + Phosphate + ADP + UDP-N-acetylmuramoyl-L-alanyl-D-glutamyl-6-carboxy-L-lysyl-D-alanyl-_D-alanine in the cytosol. UDP-N-acetylmuramoyl-L-alanyl-D-glutamyl-meso-2,6- (EC 6.3.2.10, 6.3.2.15), encoded by unknown gene.

Genes: mmp0917, mmp1200, mmp0350, mmp1072, mmp0923